Glycolysis / Gluconeogenesis in Clostridium botulinum A str. Hall
Subsystem of KBase model GCF_000017045.1, a genome-scale metabolic model of Clostridium botulinum A str. Hall. It holds 17 reactions and 18 genes.
The model file names no subsystems; reactions are grouped by the subsystem or pathway that their identifiers have in BiGG, VMH, KEGG or MetaCyc, so a group may be only a fragment of its pathway.

1. ATP:oxaloacetate carboxy-lyase (transphosphorylating;phosphoenolpyruvate-forming), EC 4.1.1.49
   ATP + Oxaloacetate -> ADP + CO2 + Phosphoenolpyruvate  (cytosol)
   Genes: CLC_1194

2. ATP:pyruvate 2-O-phosphotransferase, EC 2.7.1.40
   ATP + Pyruvate <-> ADP + Phosphoenolpyruvate + H+  (cytosol)
   Genes: CLC_3315

3. 2-phospho-D-glycerate hydro-lyase (phosphoenolpyruvate-forming), EC 4.2.1.11
   2-Phospho-D-glycerate <-> H2O + Phosphoenolpyruvate  (cytosol)
   Genes: CLC_0286

4. Salicin 6-phosphate glucohydrolase, EC 3.2.1.86
   H2O + Salicin-6P -> beta-D-Glucose 6-phosphate + Saligenin  (cytosol)
   Genes: CLC_1244 and CLC_0935 and CLC_3305

5. beta-D-Glucose 6-phosphate ketol-isomerase, EC 5.3.1.9
   beta-D-Glucose 6-phosphate <-> D-fructose-6-phosphate  (cytosol)
   Genes: CLC_3221

6. alpha-D-Glucose 6-phosphate ketol-isomerase, EC 5.1.3.15, 5.3.1.9
   D-glucose-6-phosphate <-> beta-D-Glucose 6-phosphate  (cytosol)
   Genes: CLC_3221

7. D-Glyceraldehyde-3-phosphate:NAD+ oxidoreductase(phosphorylating), EC 1.2.1.12, 1.2.1.59
   NAD + Phosphate + Glyceraldehyde3-phosphate <-> NADH + H+ + 1,3-Bisphospho-D-glycerate  (cytosol)
   Genes: CLC_0282 and CLC_1147

8. ATP:3-phospho-D-glycerate 1-phosphotransferase, EC 2.7.2.3
   ATP + 3-Phosphoglycerate <-> ADP + 1,3-Bisphospho-D-glycerate  (cytosol)
   Genes: CLC_0283

9. (S)-Lactate:NAD+ oxidoreductase, EC 1.1.1.27
   NAD + L-Lactate <-> NADH + Pyruvate + H+  (cytosol)
   Genes: CLC_1552

10. D-glyceraldehyde-3-phosphate aldose-ketose-isomerase, EC 5.3.1.1
   Glyceraldehyde3-phosphate <-> Glycerone-phosphate  (cytosol)
   Genes: CLC_0284

11. acetyl-CoA:enzyme N6-(dihydrolipoyl)lysine S-acetyltransferase, EC 2.3.1.12
   Acetyl-CoA + Dihydrolipoamide <-> CoA + S-Acetyldihydrolipoamide  (cytosol)
   Genes: CLC_1659

12. Arbutin 6-phosphate glucohydrolase, EC 3.2.1.86
   H2O + Arbutin-6P -> Quinol + beta-D-Glucose 6-phosphate  (cytosol)
   Genes: CLC_1244 and CLC_0935 and CLC_3305

13. 2-Phospho-D-glycerate 2,3-phosphomutase, EC 5.4.2.1, 5.4.2.11, 5.4.2.12
   2-Phospho-D-glycerate <-> 3-Phosphoglycerate  (cytosol)
   Genes: CLC_0285

14. Ethanol:NAD+ oxidoreductase, EC 1.1.1.1, 1.1.1.71
   NAD + Ethanol <-> NADH + H+ + Acetaldehyde  (cytosol)
   Genes: CLC_0403

15. Acetaldehyde:NAD+ oxidoreductase, EC 1.2.1.3, 1.2.1.5
   H2O + NAD + Acetaldehyde -> NADH + Acetate + 2 H+  (cytosol)
   Genes: CLC_1151

16. alpha-D-Glucose 1-phosphate 1,6-phosphomutase, EC 5.4.2.2, 5.4.2.5
   Glucose-1-phosphate <-> D-glucose-6-phosphate  (cytosol)
   Genes: CLC_3018

17. D-glyceraldehyde 3-phosphate:NADP+ oxidoreductase, EC 1.2.1.9
   H2O + NADP + Glyceraldehyde3-phosphate -> NADPH + 2 H+ + 3-Phosphoglycerate  (cytosol)
   Genes: CLC_1293